Peptide metabolism in Bacteroides ovatus CL03T12C18
Subsystem of AGORA2 Bacteroides ovatus CL03T12C18, a genome-scale metabolic model of Bacteroides ovatus CL03T12C18, version 2.01. It holds 19 reactions and 5 genes.

reaction | equation | compartment | EC | gene rule | PMID
alpha-amino acid:NAD+ oxidoreductase (deaminating) | alpha-Amino acid + H2O + NAD+ <-> 2-Oxocarboxylate + NADH + Ammonium | cytosol | - | WP_004326069.1 | -
Hydrolysis of L-alanyl-L-aspartate | L-alanyl-L-aspartate + H2O <-> L-alanine + L-aspartate | cytosol | 3.4.11.23 | (HMPREF1070_RS12635 or HMPREF1070_RS26395) or (HMPREF1070_RS07005 or HMPREF1070_RS18995) | -
Hydrolysis of L-alanyl-L-glutamine | L-alanyl-L-glutamine + H2O <-> L-alanine + L-glutamine | cytosol | 3.4.11.23 | (HMPREF1070_RS26395 or HMPREF1070_RS12635) or (HMPREF1070_RS18995 or HMPREF1070_RS07005) | -
Hydrolysis of L-alanyl-L-glutamate | L-alanyl-L-glutamate + H2O <-> L-alanine + L-glutamate | cytosol | 3.4.11.23 | (HMPREF1070_RS12635 or HMPREF1070_RS26395) or (HMPREF1070_RS18995 or HMPREF1070_RS07005) | -
Hydrolysis of L-alanylglycine | L-alanylglycine + H2O <-> L-alanine + Glycine | cytosol | 3.4.11.23 | (HMPREF1070_RS12635 or HMPREF1070_RS26395) or (HMPREF1070_RS18995 or HMPREF1070_RS07005) | -
Hydrolysis of L-alanyl-L-histidine | L-alanyl-L-histidine + H2O <-> L-alanine + L-histidine | cytosol | 3.4.11.23 | (HMPREF1070_RS12635 or HMPREF1070_RS26395) or (HMPREF1070_RS18995 or HMPREF1070_RS07005) | -
Hydrolysis of L-alanyl-L-leucine | L-alanyl-L-leucine + H2O <-> L-alanine + L-leucine | cytosol | 3.4.11.23 | (HMPREF1070_RS12635 or HMPREF1070_RS26395) or (HMPREF1070_RS07005 or HMPREF1070_RS18995) | -
Hydrolysis of L-alanyl-L-threonine | L-alanyl-L-threonine + H2O <-> L-alanine + L-threonine | cytosol | 3.4.11.23 | (HMPREF1070_RS12635 or HMPREF1070_RS26395) or (HMPREF1070_RS07005 or HMPREF1070_RS18995) | -
Hydrolysis of L-methionyl-L-alanine | H2O + L-methionyl-L-alanine <-> L-alanine + L-methionine | cytosol | 3.4.11.23 | (HMPREF1070_RS12635 or HMPREF1070_RS26395) or (HMPREF1070_RS18995 or HMPREF1070_RS07005) | -
Hydrolysis of Glycyl-L-methionine | Glycyl-L-methionine + H2O <-> Glycine + L-methionine | cytosol | 3.4.11.23 | (HMPREF1070_RS26395 or HMPREF1070_RS12635) or (HMPREF1070_RS07005 or HMPREF1070_RS18995) | -
Hydrolysis of Glycyl-L-asparagine | Glycyl-L-asparagine + H2O <-> L-asparagine + Glycine | cytosol | 3.4.11.23 | (HMPREF1070_RS26395 or HMPREF1070_RS12635) or (HMPREF1070_RS18995 or HMPREF1070_RS07005) | -
Hydrolysis of Glycyl-L-aspartate | Glycyl-L-aspartate + H2O <-> L-aspartate + Glycine | cytosol | 3.4.11.23 | (HMPREF1070_RS26395 or HMPREF1070_RS12635) or (HMPREF1070_RS18995 or HMPREF1070_RS07005) | -
Hydrolysis of Glycyl-L-glutamine | Glycyl-L-glutamine + H2O <-> L-glutamine + Glycine | cytosol | 3.4.11.23 | (HMPREF1070_RS12635 or HMPREF1070_RS26395) or (HMPREF1070_RS18995 or HMPREF1070_RS07005) | -
Hydrolysis of Glycyl-L-glutamate | Glycyl-L-glutamate + H2O <-> L-glutamate + Glycine | cytosol | 3.4.11.23 | (HMPREF1070_RS12635 or HMPREF1070_RS26395) or (HMPREF1070_RS07005 or HMPREF1070_RS18995) | -
Hydrolysis of Glycylleucine | Glycylleucine + H2O <-> Glycine + L-leucine | cytosol | 3.4.11.2 | (HMPREF1070_RS26395 or HMPREF1070_RS12635) or (HMPREF1070_RS18995 or HMPREF1070_RS07005) | -
Hydrolysis of Glycylphenylalanine | Glycylphenylalanine + H2O <-> Glycine + L-phenylalanine | cytosol | 3.4.11.2 | (HMPREF1070_RS12635 or HMPREF1070_RS26395) or (HMPREF1070_RS18995 or HMPREF1070_RS07005) | -
Hydrolysis of Prolylglycine | Glycylproline + H2O <-> Glycine + L-proline | cytosol | 3.4.13.18 | (HMPREF1070_RS26395 or HMPREF1070_RS12635) or (HMPREF1070_RS07005 or HMPREF1070_RS18995) | -
Hydrolysis of Glycyl-L-tyrosine | Glycyl-L-tyrosine + H2O <-> Glycine + L-tyrosine | cytosol | 3.4.11.23 | (HMPREF1070_RS26395 or HMPREF1070_RS12635) or (HMPREF1070_RS07005 or HMPREF1070_RS18995) | -
Gly-Cys aminopeptidase | Gly-Cys + H2O -> L-cysteine + Glycine | cytosol | - | (HMPREF1070_RS26395 or HMPREF1070_RS12635) or (HMPREF1070_RS07005 or HMPREF1070_RS18995) | -